Glycine, serine, alanine, and threonine metabolism in Blautia nov ERR2221279
Subsystem of AGORA2 Blautia nov ERR2221279, a genome-scale metabolic model of Blautia nov ERR2221279, version 2.01. It holds 13 reactions and 23 genes.

1. aspartate kinase, irreversible
   L-aspartate + ATP => 4-Phospho-L-aspartate + ADP  (cytosol)
   Genes: ERR2221279.contigs.RAST.CDS.2946 or ERR2221279.contigs.RAST.CDS.5055

2. aspartate-semialdehyde dehydrogenase, EC 1.2.1.11
   L-Aspartate 4-semialdehyde + NADP+ + phosphate <=> 4-Phospho-L-aspartate + H+ + NADPH  (cytosol)
   Genes: ERR2221279.contigs.RAST.CDS.844 or ERR2221279.contigs.RAST.CDS.3076

3. homoserine dehydrogenase (NADH), EC 1.1.1.3
   L-homoserine + NAD+ <=> L-Aspartate 4-semialdehyde + H+ + NADH  (cytosol)
   Genes: ERR2221279.contigs.RAST.CDS.1748 or ERR2221279.contigs.RAST.CDS.5775 or ERR2221279.contigs.RAST.CDS.5057

4. homoserine dehydrogenase (NADPH), EC 1.1.1.3
   L-homoserine + NADP+ <=> L-Aspartate 4-semialdehyde + H+ + NADPH  (cytosol)
   Genes: ERR2221279.contigs.RAST.CDS.5775 or ERR2221279.contigs.RAST.CDS.5057 or ERR2221279.contigs.RAST.CDS.1748

5. homoserine kinase, EC 2.7.1.39
   ATP + L-homoserine => ADP + H+ + O-phosphonato-L-homoserine(2-)  (cytosol)
   Genes: ERR2221279.contigs.RAST.CDS.204

6. Threonine Synthase, EC 4.2.3.1
   H2O + O-phosphonato-L-homoserine(2-) => phosphate + L-threonine  (cytosol)
   Genes: ERR2221279.contigs.RAST.CDS.92 or ERR2221279.contigs.RAST.CDS.4175

7. Threonine aldolase
   L-threonine => Acetaldehyde + Glycine  (cytosol)
   Genes: ERR2221279.contigs.RAST.CDS.2689

8. Glycine Hydroxymethyltransferase, Reversible, EC 2.1.2.1
   L-serine + 5,6,7,8-Tetrahydrofolate <=> Glycine + H2O + 5,10-Methylenetetrahydrofolate  (cytosol)
   Genes: ERR2221279.contigs.RAST.CDS.4355 or ERR2221279.contigs.RAST.CDS.1149

9. L-threonine dehydrogenase, EC 1.1.1.103
   NAD+ + L-threonine => L-2-amino-3-oxobutanoic acid + H+ + NADH  (cytosol)
   Genes: ERR2221279.contigs.RAST.CDS.4548

10. L-Threonine Deaminase, EC 4.3.1.19
   L-threonine => 2-Oxobutanoate + Ammonium  (cytosol)
   Genes: ERR2221279.contigs.RAST.CDS.5426

11. 3-Phospho-D-glycerateNAD+ 2-oxidoreductase, EC 1.1.1.95
   3-Phospho-D-glycerate + NAD+ <=> 3-phosphonatooxypyruvate(3-) + H+ + NADH  (cytosol)
   Genes: ERR2221279.contigs.RAST.CDS.1930 or ERR2221279.contigs.RAST.CDS.2454 or ERR2221279.contigs.RAST.CDS.3043 or ERR2221279.contigs.RAST.CDS.766 or ERR2221279.contigs.RAST.CDS.588

12. Phosphoserine Transaminase, EC 2.6.1.52
   3-phosphonatooxypyruvate(3-) + L-glutamate => 2-Oxoglutarate + O-Phospho-L-serine  (cytosol)
   Genes: ERR2221279.contigs.RAST.CDS.3042 or ERR2221279.contigs.RAST.CDS.1843

13. Phosphoserine Phosphatase (L-Serine), EC 3.1.3.3
   H2O + O-Phospho-L-serine => phosphate + L-serine  (cytosol)
   Genes: ERR2221279.contigs.RAST.CDS.7